Streptomycin biosynthesis in Companilactobacillus nodensis DSM 19682 = JCM 14932 = NBRC 107160
Subsystem of Lactobacillus nodensis DSM 19682 = JCM 14932 = NBRC 107160 (Tjmoutinho/Lactobacillus), a genome-scale metabolic model of Companilactobacillus nodensis DSM 19682 = JCM 14932 = NBRC 107160. It holds 4 reactions and 5 genes.
The model file names no subsystems; reactions are grouped by the subsystem or pathway that their identifiers have in BiGG, VMH, KEGG or MetaCyc, so a group may be only a fragment of its pathway.

reaction | equation | compartment | EC | gene rule | PMID
1D-myo-Inositol 3-phosphate phosphohydrolase | H2O + Inositol 3-phosphate → Phosphate + L-Inositol | cytosol | 3.1.3.25 | 1423775_._5_._peg_._650 | -
myo-Inositol:NAD+ 2-oxidoreductase | NAD + L-Inositol ⇌ NADH + H+ + 2-Inosose | cytosol | 1.1.1.18 | 1423775_._5_._peg_._1009 or 1423775_._5_._peg_._1095 | -
ATP:streptomycin 6-phosphotransferase | ATP + Streptomycin ⇌ ADP + Streptomycin 6-phosphate | cytosol | 2.7.1.72 | 1423775_._5_._peg_._2503 | -
ATP:D-glucose 6-phosphotransferase | ATP + D-Glucose ⇌ ADP + H+ + D-glucose-6-phosphate | cytosol | 2.7.1.1, 2.7.1.2 | 1423775_._5_._peg_._2260 | -